One subsystem of S14_minglc_871_04-11-2021 (andreas-wagner-uzh/community-assembly-2022), a genome-scale metabolic model of an organism or community that the file does not name: 9 reactions.
The model file names no subsystems; reactions are grouped by the subsystem or pathway that their identifiers have in BiGG, VMH, KEGG or MetaCyc, so a group may be only a fragment of its pathway.

1. 3-(2-Hydroxyphenyl)propanoate:NAD+ oxidoreductase
   NADH + H+ + trans-2-Hydroxycinnamate -> NAD + Melilotate  (cytosol)

2. 2,3-dihydroxyphenylpropionate dehydrogenase
   NAD + cis-3-(3-carboxyethyl)-3,5-cyclohexadiene-1,2-diol -> NADH + H+ + dhpppn  (cytosol)

3. phenylacetyl-CoA:quinone oxidoreductase
   H2O + 2 Chinone + phaccoa -> 2 Quinol + Phenylglyoxylyl-CoA  (cytosol)

4. phenylglyoxylyl-CoA hydrolase
   H2O + Phenylglyoxylyl-CoA -> CoA + Benzoylformate  (cytosol)

5. benzoate,NADPH:oxygen oxidoreductase (2-hydroxylating)
   NADPH + O2 + H+ + Benzoate -> H2O + NADP + SALC  (cytosol)

6. L-Phenylalanine:oxygen oxidoreductase (deaminating)
   H2O + O2 + L-Phenylalanine -> NH3 + H2O2 + phpyr  (cytosol)

7. L-phenylalanine:NAD+ oxidoreductase (deaminating)
   H2O + NAD + L-Phenylalanine <-> NADH + NH3 + H+ + phpyr  (cytosol)

8. L-Phenylalanine ammonia-lyase
   L-Phenylalanine -> NH3 + cinnm  (cytosol)

9. N-Benzoylglycine amidohydrolase
   Glycine + Benzoate -> H2O + Hippurate  (cytosol)

Subsystem: Phenylalanine metabolism